Metabolic pathways - Rhodobacter xanthinilyticus (part 2 of 7)
KEGG pathway rhp01100
Organism: Rhodobacter xanthinilyticus (Prokaryotes > Bacteria > Alphaproteobacteria > Rhodobacter)
Genes are placed on KEGG's reference pathway by orthology. The organism may not use every step.

[C5 isoprenoid biosynthesis, non-mevalonate pathway (module M00096, complete in this genome)]
3. 2-C-Methyl-D-erythritol 4-phosphate <=> 4-(Cytidine 5'-diphospho)-2-C-methyl-D-erythritol. 2-C-Methyl-D-erythritol 4-phosphate + CTP <=> 4-(Cytidine 5'-diphospho)-2-C-methyl-D-erythritol + Diphosphate (R05633, EC 2.7.7.60). Catalysed by 2-C-methyl-D-erythritol 4-phosphate cytidylyltransferase / 2-C-methyl-D-erythritol 2,4-cyclodiphosphate synthase: LPB142_09555.
4. 4-(Cytidine 5'-diphospho)-2-C-methyl-D-erythritol <=> 2-Phospho-4-(cytidine 5'-diphospho)-2-C-methyl-D-erythritol. 4-(Cytidine 5'-diphospho)-2-C-methyl-D-erythritol + ATP <=> 2-Phospho-4-(cytidine 5'-diphospho)-2-C-methyl-D-erythritol + ADP (R05634, EC 2.7.1.148). Catalysed by 4-diphosphocytidyl-2-C-methyl-D-erythritol kinase: LPB142_02875.
5. 2-Phospho-4-(cytidine 5'-diphospho)-2-C-methyl-D-erythritol <=> 2-C-Methyl-D-erythritol 2,4-cyclodiphosphate. 2-Phospho-4-(cytidine 5'-diphospho)-2-C-methyl-D-erythritol <=> 2-C-Methyl-D-erythritol 2,4-cyclodiphosphate + CMP (R05637, EC 4.6.1.12). Catalysed by 2-C-methyl-D-erythritol 4-phosphate cytidylyltransferase / 2-C-methyl-D-erythritol 2,4-cyclodiphosphate synthase: LPB142_09555.
6. 2-C-Methyl-D-erythritol 2,4-cyclodiphosphate <=> 1-Hydroxy-2-methyl-2-butenyl 4-diphosphate. 2-C-Methyl-D-erythritol 2,4-cyclodiphosphate + 2 Reduced ferredoxin <=> 1-Hydroxy-2-methyl-2-butenyl 4-diphosphate + H2O + 2 Oxidized ferredoxin (R08689, EC 1.17.7.1). Catalysed by (E)-4-hydroxy-3-methylbut-2-enyl-diphosphate synthase: LPB142_10685. Alternatively: 1-Hydroxy-2-methyl-2-butenyl 4-diphosphate + H2O + Oxidized flavodoxin <=> 2-C-Methyl-D-erythritol 2,4-cyclodiphosphate + Reduced flavodoxin (R10859, EC 1.17.7.3). Catalysed by (E)-4-hydroxy-3-methylbut-2-enyl-diphosphate synthase: LPB142_10685.
7. 1-Hydroxy-2-methyl-2-butenyl 4-diphosphate <=> Isopentenyl diphosphate. 1-Hydroxy-2-methyl-2-butenyl 4-diphosphate + 2 Reduced ferredoxin + 2 H+ <=> Isopentenyl diphosphate + 2 Oxidized ferredoxin + H2O (R05884, EC 1.17.7.4). Catalysed by 4-hydroxy-3-methylbut-2-en-1-yl diphosphate reductase: LPB142_14160.
8. Isopentenyl diphosphate <=> Dimethylallyl diphosphate (R01123, EC 5.3.3.2). Catalysed by isopentenyl-diphosphate Delta-isomerase: LPB142_00430.

[Shikimate pathway, phosphoenolpyruvate + erythrose-4P => chorismate (module M00022, complete in this genome)]
1. Phosphoenolpyruvate + D-Erythrose 4-phosphate <=> 2-Dehydro-3-deoxy-D-arabino-heptonate 7-phosphate. Phosphoenolpyruvate + D-Erythrose 4-phosphate + H2O <=> 2-Dehydro-3-deoxy-D-arabino-heptonate 7-phosphate + Orthophosphate (R01826, EC 2.5.1.54). Catalysed by 3-deoxy-7-phosphoheptulonate synthase: LPB142_09380.
2. 2-Dehydro-3-deoxy-D-arabino-heptonate 7-phosphate <=> 3-Dehydroquinate. 2-Dehydro-3-deoxy-D-arabino-heptonate 7-phosphate <=> 3-Dehydroquinate + Orthophosphate (R03083, EC 4.2.3.4). Catalysed by 3-dehydroquinate synthase: LPB142_09430.
3. 3-Dehydroquinate <=> 3-Dehydroshikimate. 3-Dehydroquinate <=> 3-Dehydroshikimate + H2O (R03084, EC 4.2.1.10). Catalysed by 3-dehydroquinate dehydratase II: LPB142_05205.
4. 3-Dehydroshikimate <=> Shikimate. Shikimate + NADP+ <=> 3-Dehydroshikimate + NADPH + H+ (R02413, EC 1.1.1.25). Catalysed by shikimate dehydrogenase: LPB142_01125.
5. Shikimate <=> Shikimate 3-phosphate. ATP + Shikimate <=> ADP + Shikimate 3-phosphate (R02412, EC 2.7.1.71). Catalysed by shikimate kinase: LPB142_09435.
6. Shikimate 3-phosphate <=> 5-O-(1-Carboxyvinyl)-3-phosphoshikimate. Phosphoenolpyruvate + Shikimate 3-phosphate <=> Orthophosphate + 5-O-(1-Carboxyvinyl)-3-phosphoshikimate (R03460, EC 2.5.1.19). Catalysed by 3-phosphoshikimate 1-carboxyvinyltransferase: LPB142_12385.
7. 5-O-(1-Carboxyvinyl)-3-phosphoshikimate <=> Chorismate. 5-O-(1-Carboxyvinyl)-3-phosphoshikimate <=> Chorismate + Orthophosphate (R01714, EC 4.2.3.5). Catalysed by chorismate synthase: LPB142_14885.

[UDP-MurNAc biosynthesis, Fru-6P => UDP-MurNAc (module M00995, complete in this genome)]
1. D-Fructose 6-phosphate <=> D-Glucosamine 6-phosphate. L-Glutamine + D-Fructose 6-phosphate <=> L-Glutamate + D-Glucosamine 6-phosphate (R00768, EC 2.6.1.16). Catalysed by glutamine---fructose-6-phosphate transaminase (isomerizing): LPB142_10970.
2. D-Glucosamine 6-phosphate <=> alpha-D-Glucosamine 1-phosphate. alpha-D-Glucosamine 1-phosphate <=> D-Glucosamine 6-phosphate (R02060, EC 5.4.2.10). Catalysed by phosphoglucosamine mutase: LPB142_12955.
3. alpha-D-Glucosamine 1-phosphate <=> N-Acetyl-alpha-D-glucosamine 1-phosphate. Acetyl-CoA + alpha-D-Glucosamine 1-phosphate <=> CoA + N-Acetyl-alpha-D-glucosamine 1-phosphate (R05332, EC 2.3.1.157). Catalysed by bifunctional UDP-N-acetylglucosamine pyrophosphorylase / glucosamine-1-phosphate N-acetyltransferase: LPB142_10965.
4. N-Acetyl-alpha-D-glucosamine 1-phosphate <=> UDP-N-acetyl-alpha-D-glucosamine. UTP + N-Acetyl-alpha-D-glucosamine 1-phosphate <=> Diphosphate + UDP-N-acetyl-alpha-D-glucosamine (R00416, EC 2.7.7.23). Catalysed by bifunctional UDP-N-acetylglucosamine pyrophosphorylase / glucosamine-1-phosphate N-acetyltransferase: LPB142_10965.
5. UDP-N-acetyl-alpha-D-glucosamine <=> UDP-N-acetyl-3-(1-carboxyvinyl)-D-glucosamine. Phosphoenolpyruvate + UDP-N-acetyl-alpha-D-glucosamine <=> UDP-N-acetyl-3-(1-carboxyvinyl)-D-glucosamine + Orthophosphate (R00660, EC 2.5.1.7). Catalysed by UDP-N-acetylglucosamine 1-carboxyvinyltransferase: LPB142_04770.
6. UDP-N-acetyl-3-(1-carboxyvinyl)-D-glucosamine <=> UDP-N-acetylmuramate. UDP-N-acetylmuramate + NAD+ <=> UDP-N-acetyl-3-(1-carboxyvinyl)-D-glucosamine + NADH + H+ (R03191, EC 1.3.1.98). Catalysed by UDP-N-acetylmuramate dehydrogenase: LPB142_11095. Alternatively: UDP-N-acetylmuramate + NADP+ <=> UDP-N-acetyl-3-(1-carboxyvinyl)-D-glucosamine + NADPH + H+ (R03192, EC 1.3.1.98). Catalysed by UDP-N-acetylmuramate dehydrogenase: LPB142_11095.

[Tryptophan biosynthesis, chorismate => tryptophan (module M00023, complete in this genome)]
1. Chorismate <=> Anthranilate. Chorismate + Ammonia <=> Anthranilate + Pyruvate + H2O (R00985, EC 4.1.3.27). Catalysed by anthranilate synthase component I: LPB142_06630; anthranilate synthase component II: LPB142_06620. Alternatively: Chorismate + L-Glutamine <=> Anthranilate + Pyruvate + L-Glutamate (R00986, EC 4.1.3.27). Catalysed by anthranilate synthase component I: LPB142_06630; anthranilate synthase component II: LPB142_06620.
2. Anthranilate <=> N-(5-Phospho-D-ribosyl)anthranilate. N-(5-Phospho-D-ribosyl)anthranilate + Diphosphate <=> Anthranilate + 5-Phospho-alpha-D-ribose 1-diphosphate (R01073, EC 2.4.2.18). Catalysed by anthranilate phosphoribosyltransferase: LPB142_06615.
3. N-(5-Phospho-D-ribosyl)anthranilate <=> 1-(2-Carboxyphenylamino)-1-deoxy-D-ribulose 5-phosphate (R03509, EC 5.3.1.24). Catalysed by phosphoribosylanthranilate isomerase: LPB142_12350.
4. 1-(2-Carboxyphenylamino)-1-deoxy-D-ribulose 5-phosphate <=> Indoleglycerol phosphate. 1-(2-Carboxyphenylamino)-1-deoxy-D-ribulose 5-phosphate <=> Indoleglycerol phosphate + CO2 + H2O (R03508, EC 4.1.1.48). Catalysed by indole-3-glycerol phosphate synthase: LPB142_06610.
5. Indoleglycerol phosphate <=> L-Tryptophan. L-Serine + Indoleglycerol phosphate <=> L-Tryptophan + D-Glyceraldehyde 3-phosphate + H2O (R02722, EC 4.2.1.20). Catalysed by tryptophan synthase alpha chain: LPB142_05405; tryptophan synthase beta chain: LPB142_12345.

[Ornithine biosynthesis, glutamate => ornithine (module M00028, complete in this genome)]
1. L-Glutamate <=> N-Acetyl-L-glutamate. Acetyl-CoA + L-Glutamate <=> CoA + N-Acetyl-L-glutamate (R00259, EC 2.3.1.1). Catalysed by glutamate N-acetyltransferase / amino-acid N-acetyltransferase: LPB142_01700.
2. N-Acetyl-L-glutamate <=> N-Acetyl-L-glutamate 5-phosphate. ATP + N-Acetyl-L-glutamate <=> ADP + N-Acetyl-L-glutamate 5-phosphate (R02649, EC 2.7.2.8). Catalysed by acetylglutamate kinase: LPB142_13665.
3. N-Acetyl-L-glutamate 5-phosphate <=> N-Acetyl-L-glutamate 5-semialdehyde. N-Acetyl-L-glutamate 5-semialdehyde + Orthophosphate + NADP+ <=> N-Acetyl-L-glutamate 5-phosphate + NADPH + H+ (R03443, EC 1.2.1.38). Catalysed by N-acetyl-gamma-glutamyl-phosphate reductase: LPB142_03585.
4. N-Acetyl-L-glutamate 5-semialdehyde <=> N-Acetylornithine. N-Acetylornithine + 2-Oxoglutarate <=> N-Acetyl-L-glutamate 5-semialdehyde + L-Glutamate (R02283, EC 2.6.1.11). Catalysed by acetylornithine/N-succinyldiaminopimelate aminotransferase: LPB142_03130.
5. N-Acetylornithine <=> L-Ornithine. N-Acetylornithine + H2O <=> Acetate + L-Ornithine (R00669, EC 3.5.1.16). Catalysed by acetylornithine deacetylase: LPB142_07365. Alternatively: N-Acetylornithine + L-Glutamate <=> L-Ornithine + N-Acetyl-L-glutamate (R02282, EC 2.3.1.35). Catalysed by glutamate N-acetyltransferase / amino-acid N-acetyltransferase: LPB142_01700.

[Pyrimidine degradation, uracil => beta-alanine, thymine => 3-aminoisobutanoate (module M00046, complete in this genome)]
1. Uracil <=> 5,6-Dihydrouracil. 5,6-Dihydrouracil + NAD+ <=> Uracil + NADH + H+ (R00977, EC 1.3.1.1). Catalysed by dihydropyrimidine dehydrogenase (NAD+) subunit PreT: LPB142_11565; dihydropyrimidine dehydrogenase (NAD+) subunit PreA: LPB142_11560.
2. 5,6-Dihydrouracil <=> 3-Ureidopropionate. 5,6-Dihydrouracil + H2O <=> 3-Ureidopropionate (R02269, EC 3.5.2.2). Catalysed by dihydropyrimidinase: LPB142_11530.
3. 3-Ureidopropionate <=> beta-Alanine. 3-Ureidopropionate + H2O <=> beta-Alanine + CO2 + Ammonia (R00905, EC 3.5.1.6). Catalysed by beta-ureidopropionase / N-carbamoyl-L-amino-acid hydrolase: LPB142_11535.
4. New starting compound: Thymine <=> (R)-5,6-Dihydrothymine. (R)-5,6-Dihydrothymine + NAD+ <=> Thymine + NADH + H+ (R11026, EC 1.3.1.1). Catalysed by dihydropyrimidine dehydrogenase (NAD+) subunit PreT: LPB142_11565; dihydropyrimidine dehydrogenase (NAD+) subunit PreA: LPB142_11560.
5. (R)-5,6-Dihydrothymine <=> (R)-3-Ureidoisobutyrate. (R)-5,6-Dihydrothymine + H2O <=> (R)-3-Ureidoisobutyrate (R03055, EC 3.5.2.2). Catalysed by dihydropyrimidinase: LPB142_11530.
6. (R)-3-Ureidoisobutyrate <=> (R)-3-Amino-2-methylpropanoate. (R)-3-Ureidoisobutyrate + H2O <=> (R)-3-Amino-2-methylpropanoate + CO2 + Ammonia (R04666, EC 3.5.1.6). Catalysed by beta-ureidopropionase / N-carbamoyl-L-amino-acid hydrolase: LPB142_11535.

[Adenine ribonucleotide degradation, AMP => Urate (module M00958, complete in this genome)]
1. AMP <=> IMP. Reaction R00181. No gene is listed for this step.
2. IMP <=> Inosine. IMP + H2O <=> Inosine + Orthophosphate (R01126, EC 3.1.3.5). Catalysed by 5'/3'-nucleotidase: LPB142_06560; 5'-nucleotidase / UDP-sugar diphosphatase: LPB142_11650.
3. From the substrate of step 1: AMP <=> Adenosine. AMP + H2O <=> Adenosine + Orthophosphate (R00183, EC 3.1.3.5). Catalysed by 5'/3'-nucleotidase: LPB142_06560; 5'-nucleotidase / UDP-sugar diphosphatase: LPB142_11650.
4. Adenosine <=> Inosine. Adenosine + H2O <=> Inosine + Ammonia (R01560, EC 3.5.4.4). Catalysed by purine-nucleoside/S-methyl-5'-thioadenosine phosphorylase / adenosine deaminase: LPB142_13215.
5. Inosine <=> Hypoxanthine. Inosine + Orthophosphate <=> Hypoxanthine + alpha-D-Ribose 1-phosphate (R01863, EC 2.4.2.1). Catalysed by purine-nucleoside phosphorylase: LPB142_14580; purine-nucleoside/S-methyl-5'-thioadenosine phosphorylase / adenosine deaminase: LPB142_13215.
6. Hypoxanthine <=> Xanthine. Hypoxanthine + NAD+ + H2O <=> Xanthine + NADH + H+ (R01768, EC 1.17.1.4). Catalysed by xanthine dehydrogenase small subunit: LPB142_04440; xanthine dehydrogenase large subunit: LPB142_04435.
7. Xanthine <=> Urate. Xanthine + NAD+ + H2O <=> Urate + NADH + H+ (R02103, EC 1.17.1.4). Catalysed by xanthine dehydrogenase small subunit: LPB142_04440; xanthine dehydrogenase large subunit: LPB142_04435.

[Guanine ribonucleotide biosynthesis, IMP => GDP,GTP (module M00050, complete in this genome)]
1. IMP <=> Xanthosine 5'-phosphate. IMP + NAD+ + H2O <=> Xanthosine 5'-phosphate + NADH + H+ (R01130, EC 1.1.1.205). Catalysed by IMP dehydrogenase: LPB142_09030.
2. Xanthosine 5'-phosphate <=> GMP. ATP + Xanthosine 5'-phosphate + Ammonia <=> AMP + Diphosphate + GMP (R01230, EC 6.3.5.2). Catalysed by GMP synthase (glutamine-hydrolysing): LPB142_09420. Alternatively: ATP + Xanthosine 5'-phosphate + L-Glutamine + H2O <=> AMP + Diphosphate + GMP + L-Glutamate (R01231, EC 6.3.5.2). Catalysed by GMP synthase (glutamine-hydrolysing): LPB142_09420.
3. GMP <=> GDP. ATP + GMP <=> ADP + GDP (R00332, EC 2.7.4.8). Catalysed by guanylate kinase: LPB142_09365.
4. GDP <=> GTP. ATP + GDP <=> ADP + GTP (R00330, EC 2.7.4.6). Catalysed by nucleoside-diphosphate kinase: LPB142_08150.

[Pyrimidine ribonucleotide biosynthesis, UMP => UDP/UTP,CDP/CTP (module M00052, complete in this genome)]
1. UMP <=> UDP. ATP + UMP <=> ADP + UDP (R00158, EC 2.7.4.22). Catalysed by uridylate kinase: LPB142_08885.
2. UDP <=> UTP. ATP + UDP <=> ADP + UTP (R00156, EC 2.7.4.6). Catalysed by nucleoside-diphosphate kinase: LPB142_08150.
3. UTP <=> CTP. ATP + UTP + Ammonia <=> ADP + Orthophosphate + CTP (R00571, EC 6.3.4.2). Catalysed by CTP synthase: LPB142_11340. Alternatively: ATP + UTP + L-Glutamine + H2O <=> ADP + Orthophosphate + CTP + L-Glutamate (R00573, EC 6.3.4.2). Catalysed by CTP synthase: LPB142_11340.
4. CTP <=> CDP. ATP + CDP <=> ADP + CTP (R00570, EC 2.7.4.6). Catalysed by nucleoside-diphosphate kinase: LPB142_08150.

[NAD biosynthesis, aspartate => quinolinate => NAD (module M00115, complete in this genome)]
1. L-Aspartate <=> Iminoaspartate. L-Aspartate + Oxygen <=> Iminoaspartate + Hydrogen peroxide (R00481, EC 1.4.3.16). Catalysed by L-aspartate oxidase: LPB142_01145.
2. Iminoaspartate <=> Quinolinate. Quinolinate + 2 H2O + Orthophosphate <=> Iminoaspartate + Glycerone phosphate (R04292, EC 2.5.1.72). Catalysed by quinolinate synthase: LPB142_01140.
3. Quinolinate <=> Nicotinate D-ribonucleotide. Nicotinate D-ribonucleotide + Diphosphate + CO2 <=> Quinolinate + 5-Phospho-alpha-D-ribose 1-diphosphate (R03348, EC 2.4.2.19). Catalysed by nicotinate-nucleotide pyrophosphorylase (carboxylating): LPB142_01150.
4. Nicotinate D-ribonucleotide <=> Deamino-NAD+. ATP + Nicotinate D-ribonucleotide <=> Diphosphate + Deamino-NAD+ (R03005, EC 2.7.7.18). Catalysed by nicotinate-nucleotide adenylyltransferase: LPB142_11745.
5. Deamino-NAD+ <=> NAD+. ATP + Deamino-NAD+ + Ammonia <=> AMP + Diphosphate + NAD+ (R00189, EC 6.3.1.5). Catalysed by NAD+ synthase: LPB142_04510.

[Pentose phosphate pathway, non-oxidative phase, fructose-6P => ribose-5P (module M00007, complete in this genome)]
1. D-Fructose 6-phosphate + D-Glyceraldehyde 3-phosphate <=> D-Erythrose 4-phosphate + D-Xylulose 5-phosphate (R01067, EC 2.2.1.1). Catalysed by transketolase: LPB142_10445.
2. D-Erythrose 4-phosphate + D-Fructose 6-phosphate <=> Sedoheptulose 7-phosphate + D-Glyceraldehyde 3-phosphate. Sedoheptulose 7-phosphate + D-Glyceraldehyde 3-phosphate <=> D-Erythrose 4-phosphate + D-Fructose 6-phosphate (R08575, EC 2.2.1.2). Catalysed by transaldolase: LPB142_13520.
3. Sedoheptulose 7-phosphate + D-Glyceraldehyde 3-phosphate <=> D-Ribose 5-phosphate + D-Xylulose 5-phosphate (R01641, EC 2.2.1.1). Catalysed by transketolase: LPB142_10445.
4. D-Xylulose 5-phosphate <=> D-Ribulose 5-phosphate. D-Ribulose 5-phosphate <=> D-Xylulose 5-phosphate (R01529, EC 5.1.3.1). Catalysed by ribulose-phosphate 3-epimerase: LPB142_09300.
5. D-Ribulose 5-phosphate <=> D-Ribose 5-phosphate. D-Ribose 5-phosphate <=> D-Ribulose 5-phosphate (R01056, EC 5.3.1.6). Catalysed by ribose 5-phosphate isomerase A: LPB142_11265.

[Coenzyme A biosynthesis, pantothenate => CoA (module M00120, complete in this genome)]
1. Pantothenate <=> D-4'-Phosphopantothenate. ATP + Pantothenate <=> ADP + D-4'-Phosphopantothenate (R03018, EC 2.7.1.33). Catalysed by type III pantothenate kinase: LPB142_10830.
2. D-4'-Phosphopantothenate <=> (R)-4'-Phosphopantothenoyl-L-cysteine. CTP + D-4'-Phosphopantothenate + L-Cysteine <=> CMP + Diphosphate + (R)-4'-Phosphopantothenoyl-L-cysteine (R04231, EC 6.3.2.5). Catalysed by phosphopantothenoylcysteine decarboxylase / phosphopantothenate---cysteine ligase: LPB142_03880.
3. (R)-4'-Phosphopantothenoyl-L-cysteine <=> Pantetheine 4'-phosphate. (R)-4'-Phosphopantothenoyl-L-cysteine <=> Pantetheine 4'-phosphate + CO2 (R03269, EC 4.1.1.36). Catalysed by phosphopantothenoylcysteine decarboxylase / phosphopantothenate---cysteine ligase: LPB142_03880.
4. Pantetheine 4'-phosphate <=> Dephospho-CoA. ATP + Pantetheine 4'-phosphate <=> Diphosphate + Dephospho-CoA (R03035, EC 2.7.7.3). Catalysed by pantetheine-phosphate adenylyltransferase: LPB142_10515.
5. Dephospho-CoA <=> CoA. ATP + Dephospho-CoA <=> ADP + CoA (R00130, EC 2.7.1.24). Catalysed by dephospho-CoA kinase: LPB142_01130.

[Molybdenum cofactor biosynthesis, GTP => molybdenum cofactor (module M00880, complete in this genome)]
1. GTP <=> (8S)-3',8-Cyclo-7,8-dihydroguanosine 5'-triphosphate. GTP + S-Adenosyl-L-methionine + Reduced acceptor <=> (8S)-3',8-Cyclo-7,8-dihydroguanosine 5'-triphosphate + 5'-Deoxyadenosine + L-Methionine + Acceptor (R09394, EC 4.1.99.22). Catalysed by GTP 3',8-cyclase: LPB142_05525, LPB142_05895.
2. (8S)-3',8-Cyclo-7,8-dihydroguanosine 5'-triphosphate <=> Precursor Z. (8S)-3',8-Cyclo-7,8-dihydroguanosine 5'-triphosphate + H2O <=> Precursor Z + Diphosphate (R11372, EC 4.6.1.17). Catalysed by cyclic pyranopterin monophosphate synthase: LPB142_05540, LPB142_06605.
3. Precursor Z <=> Molybdopterin. Precursor Z + 2 Thiocarboxy-[sulfur-carrier protein] <=> Molybdopterin + 2 Sulfur-carrier protein (R09395, EC 2.8.1.12). Catalysed by molybdopterin synthase catalytic subunit: LPB142_02755.
4. Molybdopterin <=> Adenylated molybdopterin. ATP + Molybdopterin <=> Diphosphate + Adenylated molybdopterin (R09726, EC 2.7.7.75). Catalysed by molybdopterin adenylyltransferase: LPB142_01575, LPB142_05545.
5. Adenylated molybdopterin <=> Molybdoenzyme molybdenum cofactor. Adenylated molybdopterin + Molybdate <=> Molybdoenzyme molybdenum cofactor + AMP + H2O (R09735, EC 2.10.1.1). Catalysed by molybdopterin molybdotransferase: LPB142_05515, LPB142_06600.

[Adenine ribonucleotide biosynthesis, IMP => ADP,ATP (module M00049, complete in this genome)]
1. IMP <=> N6-(1,2-Dicarboxyethyl)-AMP. GTP + IMP + L-Aspartate <=> GDP + Orthophosphate + N6-(1,2-Dicarboxyethyl)-AMP (R01135, EC 6.3.4.4). Catalysed by adenylosuccinate synthase: LPB142_11330.
2. N6-(1,2-Dicarboxyethyl)-AMP <=> AMP. N6-(1,2-Dicarboxyethyl)-AMP <=> Fumarate + AMP (R01083, EC 4.3.2.2). Catalysed by adenylosuccinate lyase: LPB142_10490.
3. AMP <=> ADP. ATP + AMP <=> 2 ADP (R00127, EC 2.7.4.3). Catalysed by adenylate kinase: LPB142_11700, LPB142_13755.
4. ADP <=> ATP. ATP + NDP <=> ADP + Nucleoside triphosphate (R00331, EC 2.7.4.6). Catalysed by nucleoside-diphosphate kinase: LPB142_08150.

[C1-unit interconversion, prokaryotes (module M00140, complete in this genome)]
1. Tetrahydrofolate <=> 5,10-Methylenetetrahydrofolate. 5,10-Methylenetetrahydrofolate + Glycine + H2O <=> Tetrahydrofolate + L-Serine (R00945, EC 2.1.2.1). Catalysed by glycine hydroxymethyltransferase: glyA (LPB142_03670).
2. 5,10-Methylenetetrahydrofolate <=> 5,10-Methenyltetrahydrofolate. 5,10-Methylenetetrahydrofolate + NADP+ <=> 5,10-Methenyltetrahydrofolate + NADPH (R01220, EC 1.5.1.5). Catalysed by methylenetetrahydrofolate dehydrogenase (NADP+) / methenyltetrahydrofolate cyclohydrolase: LPB142_04215, LPB142_05640.
3. 5,10-Methenyltetrahydrofolate <=> 10-Formyltetrahydrofolate. 5,10-Methenyltetrahydrofolate + H2O <=> 10-Formyltetrahydrofolate + H+ (R01655, EC 3.5.4.9). Catalysed by methylenetetrahydrofolate dehydrogenase (NADP+) / methenyltetrahydrofolate cyclohydrolase: LPB142_04215, LPB142_05640.
4. 10-Formyltetrahydrofolate <=> Tetrahydrofolate. Tetrahydrofolate + Formate + ATP <=> ADP + Orthophosphate + 10-Formyltetrahydrofolate (R00943, EC 6.3.4.3). Catalysed by formate--tetrahydrofolate ligase: LPB142_04205.

[Entner-Doudoroff pathway, glucose-6P => glyceraldehyde-3P + pyruvate (module M00008, complete in this genome)]
1. beta-D-Glucose 6-phosphate <=> D-Glucono-1,5-lactone 6-phosphate. beta-D-Glucose 6-phosphate + NADP+ <=> D-Glucono-1,5-lactone 6-phosphate + NADPH + H+ (R02736, EC 1.1.1.363, 1.1.1.49). Catalysed by glucose-6-phosphate 1-dehydrogenase: LPB142_06765.
2. D-Glucono-1,5-lactone 6-phosphate <=> 6-Phospho-D-gluconate. D-Glucono-1,5-lactone 6-phosphate + H2O <=> 6-Phospho-D-gluconate (R02035, EC 3.1.1.31). Catalysed by 6-phosphogluconolactonase: LPB142_06770.
3. 6-Phospho-D-gluconate <=> 2-Dehydro-3-deoxy-6-phospho-D-gluconate. 6-Phospho-D-gluconate <=> 2-Dehydro-3-deoxy-6-phospho-D-gluconate + H2O (R02036, EC 4.2.1.12). Catalysed by phosphogluconate dehydratase: LPB142_06740.
4. 2-Dehydro-3-deoxy-6-phospho-D-gluconate <=> D-Glyceraldehyde 3-phosphate + Pyruvate (R05605, EC 4.1.2.14). Catalysed by 2-dehydro-3-deoxyphosphogluconate aldolase / (4S)-4-hydroxy-2-oxoglutarate aldolase: LPB142_06735.

[Glycine cleavage system (module M00621, complete in this genome)]
1. Glycine + Lipoylprotein <=> [Protein]-S8-aminomethyldihydrolipoyllysine + CO2 (R03425, EC 1.4.4.2). Catalysed by glycine cleavage system P protein (glycine dehydrogenase): LPB142_04555.
2. [Protein]-S8-aminomethyldihydrolipoyllysine + Tetrahydrofolate <=> Dihydrolipoylprotein + 5,10-Methylenetetrahydrofolate + Ammonia (R04125, EC 2.1.2.10). Catalysed by glycine cleavage system T protein (aminomethyltransferase): gcvT (LPB142_04545), LPB142_05600, LPB142_05615.
3. Dihydrolipoylprotein <=> Lipoylprotein. Dihydrolipoylprotein + NAD+ <=> Lipoylprotein + NADH + H+ (R03815, EC 1.8.1.4). Catalysed by dihydrolipoyl dehydrogenase: LPB142_03360, LPB142_10590.
4. From the substrate of step 2: Glycine + Tetrahydrofolate <=> Ammonia + 5,10-Methylenetetrahydrofolate. Glycine + Tetrahydrofolate + NAD+ <=> 5,10-Methylenetetrahydrofolate + Ammonia + CO2 + NADH + H+ (R01221, EC 1.4.1.27). Catalysed by glycine cleavage system P protein (glycine dehydrogenase): LPB142_04555; dihydrolipoyl dehydrogenase: LPB142_03360, LPB142_10590; glycine cleavage system T protein (aminomethyltransferase): gcvT, LPB142_05600, LPB142_05615; glycine cleavage system H protein: LPB142_04550.

[Leucine biosynthesis, 2-oxoisovalerate => 2-oxoisocaproate (module M00432, complete in this genome)]
1. 3-Methyl-2-oxobutanoic acid + Acetyl-CoA <=> alpha-Isopropylmalate. alpha-Isopropylmalate + CoA <=> Acetyl-CoA + 3-Methyl-2-oxobutanoic acid + H2O (R01213, EC 2.3.3.13). Catalysed by 2-isopropylmalate synthase: LPB142_04500, LPB142_09105.
2. alpha-Isopropylmalate => (2R,3S)-3-Isopropylmalate. alpha-Isopropylmalate <=> 2-Isopropylmaleate + H2O (R03968, EC 4.2.1.33). Catalysed by 3-isopropylmalate/(R)-2-methylmalate dehydratase large subunit: LPB142_01240; 3-isopropylmalate/(R)-2-methylmalate dehydratase small subunit: LPB142_01245. Then: (2R,3S)-3-Isopropylmalate <=> 2-Isopropylmaleate + H2O (R04001, EC 4.2.1.33). Catalysed by 3-isopropylmalate/(R)-2-methylmalate dehydratase large subunit: LPB142_01240; 3-isopropylmalate/(R)-2-methylmalate dehydratase small subunit: LPB142_01245.
3. (2R,3S)-3-Isopropylmalate <=> 4-Methyl-2-oxopentanoate. (2R,3S)-3-Isopropylmalate + NAD+ <=> (2S)-2-Isopropyl-3-oxosuccinate + NADH + H+ (R04426, EC 1.1.1.85). Catalysed by 3-isopropylmalate dehydrogenase: LPB142_01260. Then: 4-Methyl-2-oxopentanoate + CO2 <=> (2S)-2-Isopropyl-3-oxosuccinate (R01652). Non-enzymatic.

[Fatty acid biosynthesis, initiation (module M00082, complete in this genome)]
1. Acetyl-CoA <=> Malonyl-CoA. ATP + Acetyl-CoA + HCO3- <=> ADP + Orthophosphate + Malonyl-CoA (R00742, EC 6.4.1.2). Catalysed by acetyl-CoA carboxylase, biotin carboxylase subunit: LPB142_11575; acetyl-CoA carboxylase carboxyl transferase subunit alpha: LPB142_02975; acetyl-CoA carboxylase carboxyl transferase subunit beta: LPB142_01795; acetyl-CoA carboxylase biotin carboxyl carrier protein: LPB142_11570.
2. Malonyl-CoA <=> Malonyl-[acyl-carrier protein]. Malonyl-CoA + Acyl-carrier protein <=> CoA + Malonyl-[acyl-carrier protein] (R01626, EC 2.3.1.39). Catalysed by [acyl-carrier-protein] S-malonyltransferase: LPB142_07915.
3. From the substrate of step 1: Acetyl-CoA <=> Acetyl-[acyl-carrier protein]. Reaction R01624. No gene is listed for this step.
4. Acetyl-[acyl-carrier protein] + Malonyl-[acyl-carrier protein] <=> Acetoacetyl-[acp]. Reaction R04355 (LPB142_05315, LPB142_07935), as in step 1 of module M00083.
* Alternative to steps 3-4: Acetyl-CoA + Malonyl-[acyl-carrier protein] <=> Acetoacetyl-[acp]. Acetyl-CoA + Malonyl-[acyl-carrier protein] <=> Acetoacetyl-[acp] + CoA + CO2 (R10707, EC 2.3.1.180). Catalysed by 3-oxoacyl-[acyl-carrier-protein] synthase III: LPB142_10755.

[dTDP-L-Rha biosynthesis, Glc-1P => dTDP-L-Rha (module M00793, complete in this genome)]
1. D-Glucose 1-phosphate <=> dTDP-glucose. dTTP + D-Glucose 1-phosphate <=> Diphosphate + dTDP-glucose (R02328, EC 2.7.7.24). Catalysed by glucose-1-phosphate thymidylyltransferase: LPB142_01320.
2. dTDP-glucose <=> dTDP-4-oxo-6-deoxy-D-glucose. dTDP-glucose <=> dTDP-4-oxo-6-deoxy-D-glucose + H2O (R06513, EC 4.2.1.46). Catalysed by dTDP-glucose 4,6-dehydratase: LPB142_01310.
3. dTDP-4-oxo-6-deoxy-D-glucose <=> dTDP-4-dehydro-beta-L-rhamnose (R06514, EC 5.1.3.13). Catalysed by dTDP-4-dehydrorhamnose 3,5-epimerase: LPB142_01305.
4. dTDP-4-dehydro-beta-L-rhamnose <=> dTDP-L-rhamnose. dTDP-L-rhamnose + NADP+ <=> dTDP-4-dehydro-beta-L-rhamnose + NADPH + H+ (R02777, EC 1.1.1.133). Catalysed by dTDP-4-dehydrorhamnose reductase: LPB142_01315.

[Glycogen biosynthesis, glucose-1P => glycogen/starch (module M00854, complete in this genome)]
1. D-Glucose 1-phosphate <=> UDP-glucose. UTP + D-Glucose 1-phosphate <=> Diphosphate + UDP-glucose (R00289, EC 2.7.7.9). Catalysed by UTP--glucose-1-phosphate uridylyltransferase: LPB142_01460.
2. UDP-glucose <=> Amylose. Reaction R00292. No gene is listed for this step.
3. From the substrate of step 1: D-Glucose 1-phosphate <=> ADP-glucose. ATP + D-Glucose 1-phosphate <=> Diphosphate + ADP-glucose (R00948, EC 2.7.7.27). Catalysed by glucose-1-phosphate adenylyltransferase: LPB142_09325.
4. ADP-glucose <=> Amylose. ADP-glucose + Amylose <=> ADP + Amylose (R02421, EC 2.4.1.21). Catalysed by starch synthase: LPB142_09320.
5. Amylose <=> Starch (R02110, EC 2.4.1.18). Catalysed by 1,4-alpha-glucan branching enzyme: LPB142_09330.

[Lipoic acid biosynthesis, plants and bacteria, octanoyl-ACP => dihydrolipoyl-E2/H (module M00881, complete in this genome)]
1. Octanoyl-[acp] <=> [Lipoyl-carrier protein E2]-N6-octanoyl-L-lysine. Octanoyl-[acp] + Lipoyl-carrier protein E2 <=> [Lipoyl-carrier protein E2]-N6-octanoyl-L-lysine + Acyl-carrier protein (R12427, EC 2.3.1.181). Catalysed by lipoyl(octanoyl) transferase: LPB142_12825.
2. [Lipoyl-carrier protein E2]-N6-octanoyl-L-lysine <=> Enzyme N6-(dihydrolipoyl)lysine. [Lipoyl-carrier protein E2]-N6-octanoyl-L-lysine + [Fe-S] cluster scaffold protein carrying a [4Fe-4S]2+ cluster + 2 S-Adenosyl-L-methionine + 2 Reduced [2Fe-2S] ferredoxin + 8 H+ <=> Enzyme N6-(dihydrolipoyl)lysine + [Fe-S] cluster scaffold protein + 2 Hydrogen sulfide + 4 Fe2+ + 2 L-Methionine + 2 5'-Deoxyadenosine + 2 Oxidized [2Fe-2S] ferredoxin (R12423, EC 2.8.1.8). Catalysed by lipoyl synthase: LPB142_08835.
3. From the substrate of step 1: Octanoyl-[acp] <=> [Glycine cleavage system H]-N6-octanoyl-L-lysine. Octanoyl-[acp] + Glycine cleavage system H <=> [Glycine cleavage system H]-N6-octanoyl-L-lysine + Acyl-carrier protein (R12428, EC 2.3.1.181). Catalysed by lipoyl(octanoyl) transferase: LPB142_12825.
4. [Glycine cleavage system H]-N6-octanoyl-L-lysine <=> Dihydrolipoylprotein. [Glycine cleavage system H]-N6-octanoyl-L-lysine + [Fe-S] cluster scaffold protein carrying a [4Fe-4S]2+ cluster + 2 S-Adenosyl-L-methionine + 2 Reduced [2Fe-2S] ferredoxin + 8 H+ <=> Dihydrolipoylprotein + [Fe-S] cluster scaffold protein + 2 Hydrogen sulfide + 4 Fe2+ + 2 L-Methionine + 2 5'-Deoxyadenosine + 2 Oxidized [2Fe-2S] ferredoxin (R12424, EC 2.8.1.8). Catalysed by lipoyl synthase: LPB142_08835.

[Guanine ribonucleotide degradation, GMP => Urate (module M00959, complete in this genome)]
1. GMP <=> Guanosine. GMP + H2O <=> Guanosine + Orthophosphate (R01227, EC 3.1.3.5). Catalysed by 5'/3'-nucleotidase: LPB142_06560; 5'-nucleotidase / UDP-sugar diphosphatase: LPB142_11650.
2. Guanosine <=> Guanine. Guanosine + Orthophosphate <=> Guanine + alpha-D-Ribose 1-phosphate (R02147, EC 2.4.2.1). Catalysed by purine-nucleoside phosphorylase: LPB142_14580; purine-nucleoside/S-methyl-5'-thioadenosine phosphorylase / adenosine deaminase: LPB142_13215.
3. Guanine <=> Xanthine. Guanine + H2O <=> Xanthine + Ammonia (R01676, EC 3.5.4.3). Catalysed by guanine deaminase: LPB142_06110.
4. Xanthine <=> Urate. Reaction R02103 (LPB142_04440, LPB142_04435), as in step 7 of module M00958.

[Serine biosynthesis, glycerate-3P => serine (module M00020, complete in this genome)]
1. 3-Phospho-D-glycerate <=> 3-Phosphonooxypyruvate. 3-Phospho-D-glycerate + NAD+ <=> 3-Phosphonooxypyruvate + NADH + H+ (R01513, EC 1.1.1.95). Catalysed by D-3-phosphoglycerate dehydrogenase / 2-oxoglutarate reductase: LPB142_14320.
2. 3-Phosphonooxypyruvate <=> O-Phospho-L-serine. O-Phospho-L-serine + 2-Oxoglutarate <=> 3-Phosphonooxypyruvate + L-Glutamate (R04173, EC 2.6.1.52). Catalysed by phosphoserine aminotransferase: LPB142_14315.
3. O-Phospho-L-serine <=> L-Serine. O-Phospho-L-serine + H2O <=> L-Serine + Orthophosphate (R00582, EC 3.1.3.3). Catalysed by phosphoserine phosphatase: LPB142_14310.

[Proline biosynthesis, glutamate => proline (module M00015, complete in this genome)]
1. L-Glutamate <=> L-Glutamyl 5-phosphate. ATP + L-Glutamate <=> ADP + L-Glutamyl 5-phosphate (R00239, EC 2.7.2.11). Catalysed by glutamate 5-kinase: LPB142_10695.
2. L-Glutamyl 5-phosphate <=> L-Glutamate 5-semialdehyde. L-Glutamate 5-semialdehyde + Orthophosphate + NADP+ <=> L-Glutamyl 5-phosphate + NADPH + H+ (R03313, EC 1.2.1.41). Catalysed by glutamate-5-semialdehyde dehydrogenase: LPB142_08420.
3. L-Glutamate 5-semialdehyde <=> (S)-1-Pyrroline-5-carboxylate. L-Glutamate 5-semialdehyde <=> (S)-1-Pyrroline-5-carboxylate + H2O (R03314). Non-enzymatic.
4. (S)-1-Pyrroline-5-carboxylate <=> L-Proline. L-Proline + NADP+ <=> (S)-1-Pyrroline-5-carboxylate + NADPH + H+ (R01251, EC 1.5.1.2). Catalysed by pyrroline-5-carboxylate reductase: LPB142_04580.

[UDP-Glc biosynthesis, Glc => UDP-Glc (module M00549, complete in this genome)]
1. alpha-D-Glucose <=> alpha-D-Glucose 6-phosphate. ATP + alpha-D-Glucose <=> ADP + alpha-D-Glucose 6-phosphate (R01786, EC 2.7.1.2). Catalysed by glucokinase: LPB142_09165.
2. alpha-D-Glucose 6-phosphate <=> D-Glucose 1-phosphate. D-Glucose 1-phosphate <=> alpha-D-Glucose 6-phosphate (R00959, EC 5.4.2.2). Catalysed by phosphoglucomutase: LPB142_09310.
3. D-Glucose 1-phosphate <=> UDP-glucose. Reaction R00289 (LPB142_01460), as in step 1 of module M00854.

[Betaine biosynthesis, choline => betaine (module M00555, complete in this genome)]
1. Choline <=> Betaine aldehyde. Choline + Acceptor <=> Betaine aldehyde + Reduced acceptor (R01025, EC 1.1.99.1). Catalysed by choline dehydrogenase: LPB142_06190.
2. Betaine aldehyde <=> Betaine. Betaine aldehyde + NAD+ + H2O <=> Betaine + NADH + 2 H+ (R02565, EC 1.2.1.8). Catalysed by betaine-aldehyde dehydrogenase: LPB142_06185. Alternatively: Betaine aldehyde + NADP+ + H2O <=> Betaine + NADPH + 2 H+ (R02566, EC 1.2.1.8). Catalysed by betaine-aldehyde dehydrogenase: LPB142_06185.

[Assimilatory nitrate reduction, nitrate => ammonia (module M00531, complete in this genome)]
1. Nitrate <=> Nitrite. Nitrite + Acceptor + H2O <=> Nitrate + Reduced acceptor (R00798, EC 1.7.99.-). Catalysed by assimilatory nitrate reductase catalytic subunit: LPB142_00075; nitrate reductase gamma subunit: LPB142_00655.
2. Nitrite <=> Ammonia. Ammonia + 3 NAD+ + 2 H2O <=> Nitrite + 3 NADH + 3 H+ (R00787, EC 1.7.1.4). Catalysed by nitrite reductase [NAD(P)H] small subunit: LPB142_00070; nitrite reductase [NAD(P)H] large subunit: LPB142_00065. Alternatively: Ammonia + 3 NADP+ + 2 H2O <=> Nitrite + 3 NADPH + 3 H+ (R00789, EC 1.7.1.4). Catalysed by nitrite reductase [NAD(P)H] small subunit: LPB142_00070; nitrite reductase [NAD(P)H] large subunit: LPB142_00065.

[Phosphatidylethanolamine (PE) biosynthesis, PA => PS => PE (module M00093, complete in this genome)]
1. Phosphatidate <=> CDP-diacylglycerol. CTP + Phosphatidate <=> Diphosphate + CDP-diacylglycerol (R01799, EC 2.7.7.41). Catalysed by phosphatidate cytidylyltransferase: LPB142_08900.
2. CDP-diacylglycerol <=> Phosphatidylserine. CDP-diacylglycerol + L-Serine <=> CMP + Phosphatidylserine (R01800, EC 2.7.8.8). Catalysed by CDP-diacylglycerol---serine O-phosphatidyltransferase: LPB142_06910.
3. Phosphatidylserine <=> Phosphatidylethanolamine. Phosphatidylserine <=> Phosphatidylethanolamine + CO2 (R02055, EC 4.1.1.65). Catalysed by phosphatidylserine decarboxylase: LPB142_06905.

[Arginine biosynthesis, ornithine => arginine (module M00844, complete in this genome)]
1. Carbamoyl phosphate + L-Ornithine <=> L-Citrulline. Carbamoyl phosphate + L-Ornithine <=> Orthophosphate + L-Citrulline (R01398, EC 2.1.3.3). Catalysed by ornithine carbamoyltransferase: LPB142_03125.
2. L-Citrulline + L-Aspartate <=> N-(L-Arginino)succinate. ATP + L-Citrulline + L-Aspartate <=> AMP + Diphosphate + N-(L-Arginino)succinate (R01954, EC 6.3.4.5). Catalysed by argininosuccinate synthase: LPB142_01580.
3. N-(L-Arginino)succinate <=> L-Arginine + Fumarate. N-(L-Arginino)succinate <=> Fumarate + L-Arginine (R01086, EC 4.3.2.1). Catalysed by argininosuccinate lyase: LPB142_02930.

[GDP-Man biosynthesis, Fru-6P => GDP-Man (module M01000, complete in this genome)]
1. D-Fructose 6-phosphate <=> D-Mannose 6-phosphate. D-Mannose 6-phosphate <=> D-Fructose 6-phosphate (R00772, EC 5.3.1.8). Catalysed by mannose-1-phosphate guanylyltransferase / mannose-6-phosphate isomerase: LPB142_08300.
2. D-Mannose 6-phosphate <=> D-Mannose 1-phosphate (R01818, EC 5.4.2.8). Catalysed by phosphomannomutase: LPB142_08305.
